Exchange in Propionibacterium freudenreichii subsp. shermanii (part 7 of 9)
Subsystem of P. freudenreichii subsp. shermanii; anaerobic lactate-helper test (mifne/co-cultivation-metabolic-atlas), a genome-scale metabolic model of Propionibacterium freudenreichii subsp. shermanii. It holds 1155 reactions and 612 genes.

733. Chorismate pyruvate-lyase (amino-accepting) (rxn00727_c0), EC 4.1.3.27
   L-Glutamine + Chorismate -> Pyruvate + L-Glutamate + H+ + Anthranilate  (cytoplasm)
   Genes: Propionibacterium_freudenreichii_subsp._shermanii_CIRM-BIA1.CDS.242 and Propionibacterium_freudenreichii_subsp._shermanii_CIRM-BIA1.CDS.1221

734. N-(5-Phospho-D-ribosyl)anthranilate:pyrophosphate (rxn00791_c0), EC 2.4.2.18
   Anthranilate + PRPP -> PPi + N-5-phosphoribosyl-anthranilate  (cytoplasm)
   Genes: Propionibacterium_freudenreichii_subsp._shermanii_CIRM-BIA1.CDS.1587

735. N-(5-Phospho-beta-D-ribosyl)anthranilate ketol-isomerase (rxn02508_c0), EC 5.3.1.24
   N-5-phosphoribosyl-anthranilate <-> 1-(2-carboxyphenylamino)-1-deoxyribulose 5-phosphate  (cytoplasm)
   Genes: Propionibacterium_freudenreichii_subsp._shermanii_CIRM-BIA1.CDS.1220

736. 1-(2-Carboxyphenylamino)-1-deoxy-D-ribulose-5-phosphate (rxn02507_c0), EC 4.1.1.48
   H+ + 1-(2-carboxyphenylamino)-1-deoxyribulose 5-phosphate -> H2O + CO2 + Indoleglycerol phosphate  (cytoplasm)
   Genes: Propionibacterium_freudenreichii_subsp._shermanii_CIRM-BIA1.CDS.1220

737. 5-Phosphoribosylamine:pyrophosphate phosphoribosyltransferase (rxn00790_c0), EC 2.4.2.14
   H2O + L-Glutamine + PRPP -> PPi + L-Glutamate + 5-Phosphoribosylamine  (cytoplasm)
   Genes: Propionibacterium_freudenreichii_subsp._shermanii_CIRM-BIA1.CDS.517

738. Carbon-dioxide:L-glutamine amido-ligase (ADP-forming, (rxn00414_c0), EC 6.3.5.5
   H2O + 2 ATP + L-Glutamine + H2CO3 -> 2 ADP + Phosphate + L-Glutamate + H+ + Carbamoylphosphate  (cytoplasm)
   Genes: Propionibacterium_freudenreichii_subsp._shermanii_CIRM-BIA1.CDS.1178 and Propionibacterium_freudenreichii_subsp._shermanii_CIRM-BIA1.CDS.1177

739. UTP:ammonia ligase(ADP-forming) (rxn00412_c0), EC 6.3.4.2
   H2O + ATP + L-Glutamine + UTP -> ADP + Phosphate + L-Glutamate + CTP + 2 H+  (cytoplasm)
   Genes: Propionibacterium_freudenreichii_subsp._shermanii_CIRM-BIA1.CDS.1389

740. Imidazole-glycerol-3-phosphate synthase (rxn03135_c0), EC 2.4.2.-, 4.1.3.-, 4.3.2.10
   L-Glutamine + phosphoribulosylformimino-AICAR-phosphate -> L-Glutamate + H+ + D-erythro-imidazol-glycerol-phosphate + AICAR  (cytoplasm)
   Genes: Propionibacterium_freudenreichii_subsp._shermanii_CIRM-BIA1.CDS.1366 and Propionibacterium_freudenreichii_subsp._shermanii_CIRM-BIA1.CDS.1206

741. D-erythro-1-(Imidazol-4-yl)glycerol 3-phosphate hydro-lyase (rxn02473_c0), EC 4.2.1.19
   D-erythro-imidazol-glycerol-phosphate -> H2O + imidazole acetol-phosphate  (cytoplasm)
   Genes: Propionibacterium_freudenreichii_subsp._shermanii_CIRM-BIA1.CDS.1207

742. L-glutamine reversible transport via proton symport (rxn09678_c0)
   L-Glutamine [cytoplasm] + H+ [extracellular space] <-> L-Glutamine [cytoplasm] + H+ [cytoplasm]
   Genes: Transporters_added_without_gene_assignment

743. succinyl-CoA:enzyme N6-(dihydrolipoyl)lysine S-succinyltransferase (rxn01872_c0), EC 2.3.1.61
   Succinyl-CoA + Dihydrolipoamide <-> CoA + S-Succinyldihydrolipoamide  (cytoplasm)
   Genes: Propionibacterium_freudenreichii_subsp._shermanii_CIRM-BIA1.CDS.1057

744. (R)-2-Methyl-3-oxopropanoyl-CoA CoA-carbonylmutase (rxn00602_c0), EC 5.4.99.2
   L-methylmalonyl-CoA <-> Succinyl-CoA  (cytoplasm)
   Genes: Propionibacterium_freudenreichii_subsp._shermanii_CIRM-BIA1.CDS.806 and Propionibacterium_freudenreichii_subsp._shermanii_CIRM-BIA1.CDS.805

745. ATP:N-acetyl-L-glutamate 5-phosphotransferase (rxn01917_c0), EC 2.7.2.8
   ATP + H+ + N-Acetyl-L-glutamate -> ADP + n-acetylglutamyl-phosphate  (cytoplasm)
   Genes: Propionibacterium_freudenreichii_subsp._shermanii_CIRM-BIA1.CDS.1402

746. N-Acetyl-L-glutamate-5-semialdehyde:NADP+ 5-oxidoreductase (rxn02465_c0), EC 1.2.1.38
   NADPH + n-acetylglutamyl-phosphate -> NADP + Phosphate + 2-Acetamido-5-oxopentanoate  (cytoplasm)
   Genes: Propionibacterium_freudenreichii_subsp._shermanii_CIRM-BIA1.CDS.1404

747. 3-mercaptopyruvate:cyanide sulfurtransferase (rxn02230_c0), EC 2.8.1.2
   HCN + Mercaptopyruvate -> Pyruvate + H+ + Thiocyanate  (cytoplasm)
   Genes: Propionibacterium_freudenreichii_subsp._shermanii_CIRM-BIA1.CDS.2306

748. Trehalose-6-phosphate phosphohydrolase (rxn02004_c0), EC 3.1.3.12
   H2O + Trehalose 6-phosphate -> Phosphate + H+ + TRHL  (cytoplasm)
   Genes: Propionibacterium_freudenreichii_subsp._shermanii_CIRM-BIA1.CDS.1244

749. Maltose alpha-D-glucosylmutase (rxn01134_c0), EC 5.4.99.16
   Maltose <-> TRHL  (cytoplasm)
   Genes: Propionibacterium_freudenreichii_subsp._shermanii_CIRM-BIA1.CDS.1096

750. trehalose transport in via proton symporter (rxn09655_c0)
   H+ [cytoplasm] + TRHL [cytoplasm] -> H+ [extracellular space] + TRHL [cytoplasm]
   Genes: Transporters_added_without_gene_assignment

751. UDPglucose:D-glucose-6-phosphate 1-alpha-D-glucosyltransferase (rxnnew99_c0)
   D-glucose-6-phosphate + ADPglucose <-> ADP + Trehalose 6-phosphate  (cytoplasm)
   Genes: Propionibacterium_freudenreichii_subsp._shermanii_CIRM-BIA1.CDS.1245

752. Pyrophosphate:oxaloacetate carboxy-lyase multifunctionality in absence of CO2 (rxnnew03_c0)
   Phosphate + Phosphoenolpyruvate + H+ -> PPi + Pyruvate  (cytoplasm)
   Genes: Propionibacterium_freudenreichii_subsp._shermanii_CIRM-BIA1.CDS.245

753. rxn11342 (rxn11342_c0)
   Phosphoenolpyruvate + Galactose -> Pyruvate + 6-Phospho-D-galactose  (cytoplasm)
   Genes: Propionibacterium_freudenreichii_subsp._shermanii_CIRM-BIA1.CDS.1926 and Propionibacterium_freudenreichii_subsp._shermanii_CIRM-BIA1.CDS.1925 and Propionibacterium_freudenreichii_subsp._shermanii_CIRM-BIA1.CDS.158

754. D-Galactose 6-phosphate ketol-isomerase (rxn02318_c0), EC 5.3.1.26
   6-Phospho-D-galactose <-> D-Tagatose 6-phosphate  (cytoplasm)
   Genes: Propionibacterium_freudenreichii_subsp._shermanii_CIRM-BIA1.CDS.698

755. ATP:D-tagatose-6-phosphate 1-phosphotransferase (rxn02314_c0), EC 2.7.1.11, 2.7.1.144, 2.7.1.56
   ATP + D-Tagatose 6-phosphate <-> ADP + D-Tagatose 1,6-biphosphate  (cytoplasm)
   Genes: Propionibacterium_freudenreichii_subsp._shermanii_CIRM-BIA1.CDS.866

756. Chorismate pyruvatemutase (rxn01256_c0), EC 5.4.99.5
   Chorismate -> Prephenate  (cytoplasm)
   Genes: Propionibacterium_freudenreichii_subsp._shermanii_CIRM-BIA1.CDS.688

757. Chorismate pyruvate-lyase (amino-accepting) (rxn00726_c0), EC 4.1.3.27
   NH3 + Chorismate -> H2O + Pyruvate + H+ + Anthranilate  (cytoplasm)
   Genes: Propionibacterium_freudenreichii_subsp._shermanii_CIRM-BIA1.CDS.242 and Propionibacterium_freudenreichii_subsp._shermanii_CIRM-BIA1.CDS.1221

758. L-lactate reversible transport via proton symport (rxn05602_c0)
   H+ [extracellular space] + L-Lactate [extracellular space] <-> H+ [cytoplasm] + L-Lactate [cytoplasm]
   Genes: Propionibacterium_freudenreichii_subsp._shermanii_CIRM-BIA1.CDS.1844

759. (S)-Lactate:ferricytochrome-b 2-oxidoreductase c0 (cytochrome B) (rxnnew02_c0)
   FAD + L-Lactate -> Pyruvate + FADH2  (cytoplasm)
   Genes: Propionibacterium_freudenreichii_subsp._shermanii_CIRM-BIA1.CDS.1842 and Propionibacterium_freudenreichii_subsp._shermanii_CIRM-BIA1.CDS.1841 and Propionibacterium_freudenreichii_subsp._shermanii_CIRM-BIA1.CDS.1843

760. isocitrate hydro-lyase (rxn01388_c0), EC 4.2.1.3
   Isocitrate <-> H2O + cis-Aconitate  (cytoplasm)
   Genes: Propionibacterium_freudenreichii_subsp._shermanii_CIRM-BIA1.CDS.1281

761. citrate hydro-lyase (rxn00974_c0), EC 4.2.1.3, 4.2.1.4
   Citrate <-> H2O + cis-Aconitate  (cytoplasm)
   Genes: Propionibacterium_freudenreichii_subsp._shermanii_CIRM-BIA1.CDS.1281

762. biotin-carboxyl-carrier-protein:carbon-dioxide ligase (ADP-forming) (rxn06672_c0), EC 6.3.4.14
   ATP + H2CO3 + Holo-[carboxylase] <-> ADP + Phosphate + H+ + Carboxybiotin-carboxyl-carrier protein  (cytoplasm)
   Genes: Propionibacterium_freudenreichii_subsp._shermanii_CIRM-BIA1.CDS.764 or Propionibacterium_freudenreichii_subsp._shermanii_CIRM-BIA1.CDS.748

763. glyoxylate transport in via proton symport (rxn05577_c0)
   Glyoxalate [cytoplasm] + H+ [extracellular space] <-> Glyoxalate [cytoplasm] + H+ [cytoplasm]
   Genes: Transporters_added_without_gene_assignment

764. alpha-D-Glucose 1-phosphate 1,6-phosphomutase (rxn00704_c0), EC 5.4.2.2, 5.4.2.5
   Glucose-1-phosphate <-> D-glucose-6-phosphate  (cytoplasm)
   Genes: Propionibacterium_freudenreichii_subsp._shermanii_CIRM-BIA1.CDS.1092

765. 1L-myo-Inositol-1-phosphate lyase (isomerizing) (rxn00609_c0)
   Inositol 1-phosphate <-> D-glucose-6-phosphate  (cytoplasm)
   Genes: Propionibacterium_freudenreichii_subsp._shermanii_CIRM-BIA1.CDS.1965

766. D-Glucose 6-phosphate transport via proton symport (rxn12575_c0)
   H+ [extracellular space] + D-glucose-6-phosphate [cytoplasm] <-> H+ [cytoplasm] + D-glucose-6-phosphate [cytoplasm]
   Genes: Transporters_added_without_gene_assignment

767. Pyrophosphate:D-fructose-6-phosphate 1-phosphotransferase (rxn00551_c0), EC 2.7.1.90
   Phosphate + H+ + D-fructose-1,6-bisphosphate -> PPi + D-fructose-6-phosphate  (cytoplasm)
   Genes: Propionibacterium_freudenreichii_subsp._shermanii_CIRM-BIA1.CDS.1234

768. IMP:pyrophosphate phosphoribosyltransferase (rxn00836_c0), EC 2.4.2.8
   PRPP + HYXN -> PPi + IMP  (cytoplasm)
   Genes: Propionibacterium_freudenreichii_subsp._shermanii_CIRM-BIA1.CDS.2008

769. IMP 1,2-hydrolase (decyclizing) (rxn00832_c0), EC 2.1.2.3, 3.5.4.10
   H2O + IMP <-> FAICAR  (cytoplasm)
   Genes: Propionibacterium_freudenreichii_subsp._shermanii_CIRM-BIA1.CDS.721

770. IMP:NAD+ oxidoreductase (rxn00834_c0), EC 1.1.1.205
   H2O + NAD + IMP <-> NADH + H+ + XMP  (cytoplasm)
   Genes: Propionibacterium_freudenreichii_subsp._shermanii_CIRM-BIA1.CDS.1589 or Propionibacterium_freudenreichii_subsp._shermanii_CIRM-BIA1.CDS.687 or Propionibacterium_freudenreichii_subsp._shermanii_CIRM-BIA1.CDS.686

771. Xanthosine-5'-phosphate:ammonia ligase (AMP-forming) (rxn00916_c0), EC 6.3.4.1, 6.3.5.2
   ATP + NH3 + XMP -> PPi + AMP + H+ + GMP  (cytoplasm)
   Genes: Propionibacterium_freudenreichii_subsp._shermanii_CIRM-BIA1.CDS.705

772. XMP:pyrophosphate phosphoribosyltransferase (rxn01544_c0), EC 2.4.2.22, 2.4.2.8
   PRPP + XAN -> PPi + XMP  (cytoplasm)
   Genes: Propionibacterium_freudenreichii_subsp._shermanii_CIRM-BIA1.CDS.2008 or Propionibacterium_freudenreichii_subsp._shermanii_CIRM-BIA1.CDS.1642

773. 1-(5-Phospho-D-ribosyl)-ATP:pyrophosphate phosphoribosyl-transferase (rxn00789_c0), EC 2.4.2.17
   ATP + PRPP -> PPi + Phosphoribosyl-ATP  (cytoplasm)
   Genes: Propionibacterium_freudenreichii_subsp._shermanii_CIRM-BIA1.CDS.1414

774. Phosphoribosyl-ATP pyrophosphohydrolase (rxn02834_c0), EC 3.6.1.31
   H2O + Phosphoribosyl-ATP -> PPi + Phosphoribosyl-AMP  (cytoplasm)
   Genes: Propionibacterium_freudenreichii_subsp._shermanii_CIRM-BIA1.CDS.1415 and Propionibacterium_freudenreichii_subsp._shermanii_CIRM-BIA1.CDS.1222

775. 1-(5-phospho-D-ribosyl)-AMP 1,6-hydrolase (rxn02835_c0), EC 3.5.4.19
   H2O + Phosphoribosyl-AMP <-> phosphoribosylformiminoaicar-phosphate  (cytoplasm)
   Genes: Propionibacterium_freudenreichii_subsp._shermanii_CIRM-BIA1.CDS.1415 or Propionibacterium_freudenreichii_subsp._shermanii_CIRM-BIA1.CDS.1222

776. N-(5'-Phospho-D-ribosylformimino)-5-amino-1- (rxn03175_c0), EC 5.3.1.16
   phosphoribosylformiminoaicar-phosphate <-> phosphoribulosylformimino-AICAR-phosphate  (cytoplasm)
   Genes: Propionibacterium_freudenreichii_subsp._shermanii_CIRM-BIA1.CDS.1205

777. D-Ribose 1,5-phosphomutase (rxn00778_c0), EC 5.4.2.2, 5.4.2.7
   Ribose 1-phosphate <-> ribose-5-phosphate  (cytoplasm)
   Genes: Open_problem

778. L-serine ammonia-lyase (rxn00165_c0), EC 4.2.1.13, 4.3.1.17, 4.3.1.19
   L-Serine -> NH3 + Pyruvate  (cytoplasm)
   Genes: Propionibacterium_freudenreichii_subsp._shermanii_CIRM-BIA1.CDS.1836 and Propionibacterium_freudenreichii_subsp._shermanii_CIRM-BIA1.CDS.1836

779. SERt2 (rxn05307_c0), EC 2.A.42.-.-
   L-Serine [cytoplasm] + H+ [extracellular space] <-> L-Serine [cytoplasm] + H+ [cytoplasm]
   Genes: Propionibacterium_freudenreichii_subsp._shermanii_CIRM-BIA1.CDS.2021 or Propionibacterium_freudenreichii_subsp._shermanii_CIRM-BIA1.CDS.43

780. glycine oxidase (rxn07295_c0), EC 1.4.3.19
   Glycine -> 3 H+ + Iminoglycine  (cytoplasm)
   Genes: Propionibacterium_freudenreichii_subsp._shermanii_CIRM-BIA1.CDS.1661

781. Aminoacetic acid:oxygen oxidoreductase (deaminating) (rxn00269_c0), EC 1.4.3.19, 1.4.3.2, 1.4.3.3
   H2O + O2 + Glycine -> NH3 + H2O2 + Glyoxalate  (cytoplasm)
   Genes: Propionibacterium_freudenreichii_subsp._shermanii_CIRM-BIA1.CDS.1661

782. glycine transport in/out via proton symport (rxn05582_c0), EC 2.A.3.1.-
   Glycine [cytoplasm] + H+ [extracellular space] <-> Glycine [cytoplasm] + H+ [cytoplasm]
   Genes: Propionibacterium_freudenreichii_subsp._shermanii_CIRM-BIA1.CDS.2021 or Propionibacterium_freudenreichii_subsp._shermanii_CIRM-BIA1.CDS.43

783. TYRt6 (rxn05301_c0), EC 2.A.3.1.-
   H+ [extracellular space] + L-Tyrosine [cytoplasm] <-> H+ [cytoplasm] + L-Tyrosine [cytoplasm]
   Genes: Propionibacterium_freudenreichii_subsp._shermanii_CIRM-BIA1.CDS.374 or Propionibacterium_freudenreichii_subsp._shermanii_CIRM-BIA1.CDS.227

784. PHEt6 (rxn05306_c0), EC 2.A.3.1.-
   L-Phenylalanine [cytoplasm] + H+ [extracellular space] <-> L-Phenylalanine [cytoplasm] + H+ [cytoplasm]
   Genes: Propionibacterium_freudenreichii_subsp._shermanii_CIRM-BIA1.CDS.374 or Propionibacterium_freudenreichii_subsp._shermanii_CIRM-BIA1.CDS.227

785. ATP:4-methyl-5-(2-hydroxyethyl)-thiazole 2-phosphotransferase (rxn03075_c0), EC 2.7.1.50
   ATP + 4-Methyl-5-2-hydroxyethyl-thiazole <-> ADP + 4-Methyl-5-2-phosphoethyl-thiazole  (cytoplasm)
   Genes: Propionibacterium_freudenreichii_subsp._shermanii_CIRM-BIA1.CDS.373

786. transport of 4-hydroxybenzyl alcohol [extraorganism-cytosol](passive) (rxn12376_c0)
   4-Hydroxy-benzylalcohol (S_cpd15378_ext) <-> 4-Hydroxy-benzylalcohol (S_cpd15378_c0)  (cytoplasm)
   Genes: Transporters_added_without_gene_assignment

787. 1-Deoxy-D-xylulose-5-phosphate isomeroreductase (rxn03958_c0), EC 1.1.1.267
   NADP + 2-C-methyl-D-erythritol4-phosphate <-> NADPH + H+ + 1-deoxy-D-xylulose5-phosphate  (cytoplasm)
   Genes: Propionibacterium_freudenreichii_subsp._shermanii_CIRM-BIA1.CDS.1475

788. O-succinylbenzoate-CoA synthase (rxn02832_c0), EC 4.2.1.113
   SHCHC -> H2O + Succinylbenzoate  (cytoplasm)
   Genes: Propionibacterium_freudenreichii_subsp._shermanii_CIRM-BIA1.CDS.787

789. O-Succinylbenzoate:CoA ligase (AMP-forming) (rxn02831_c0), EC 6.2.1.26
   ATP + CoA + H+ + Succinylbenzoate -> PPi + AMP + Succinylbenzoyl-CoA  (cytoplasm)
   Genes: Propionibacterium_freudenreichii_subsp._shermanii_CIRM-BIA1.CDS.793

790. rxn05024 (rxn05024_c0), EC 4.1.3.36
   H+ + Succinylbenzoyl-CoA -> H2O + 1,4-Dihydroxy-2-naphthoyl-CoA  (cytoplasm)
   Genes: Propionibacterium_freudenreichii_subsp._shermanii_CIRM-BIA1.CDS.794

791. O-Succinylbenzoyl-CoA 1,4-dihydroxy-2-naphthoate-lyase (rxn02898_c0), EC 4.1.3.36
   Succinylbenzoyl-CoA -> CoA + 1-4-Dihydroxy-2-naphthoate  (cytoplasm)
   Genes: Propionibacterium_freudenreichii_subsp._shermanii_CIRM-BIA1.CDS.794

792. 4-amino-4-deoxychorismate pyruvate-lyase (rxn03841_c0), EC 4.1.3.38
   ADC -> Pyruvate + H+ + ABEE  (cytoplasm)
   Genes: Propionibacterium_freudenreichii_subsp._shermanii_CIRM-BIA1.CDS.152 or Propionibacterium_freudenreichii_subsp._shermanii_CIRM-BIA1.CDS.605

793. D-Glucosamine 1-phosphate 1,6-phosphomutase (rxn01485_c0), EC 5.4.2.10
   D-Glucosamine1-phosphate <-> D-Glucosamine phosphate  (cytoplasm)
   Genes: Propionibacterium_freudenreichii_subsp._shermanii_CIRM-BIA1.CDS.661

794. rxn11326 (rxn11326_c0)
   GABA (S_cpd00281_c0) -> GABA (S_cpd00281_ext)  (cytoplasm)
   Genes: Transporters_added_without_gene_assignment

795. alpha-ribazole 5-phosphate phosphatase (rxn03150_c0), EC 3.1.3.73
   H2O + alpha-Ribazole 5'-phosphate -> Phosphate + H+ + alpha-Ribazole  (cytoplasm)
   Genes: Open_problem

796. Dipeptide transport via ABC system (met-ala) (rxn05536_c0), EC 3.A.1.5.-
   H2O + ATP + met-L-ala-L -> ADP + Phosphate + H+ + met-L-ala-L  (cytoplasm)

797. L-Valine-ABC transport (rxn05168_c0), EC 3.6.3.22
   H2O + ATP + L-Valine -> ADP + Phosphate + H+ + L-Valine  (cytoplasm)
   Genes: Propionibacterium_freudenreichii_subsp._shermanii_CIRM-BIA1.CDS.1120 and Propionibacterium_freudenreichii_subsp._shermanii_CIRM-BIA1.CDS.1118 and Propionibacterium_freudenreichii_subsp._shermanii_CIRM-BIA1.CDS.1116 and Propionibacterium_freudenreichii_subsp._shermanii_CIRM-BIA1.CDS.1119 and Propionibacterium_freudenreichii_subsp._shermanii_CIRM-BIA1.CDS.1117

798. L-valine transport in via proton symport (rxn05669_c0)
   H+ [extracellular space] + L-Valine [cytoplasm] <-> H+ [cytoplasm] + L-Valine [cytoplasm]
   Genes: Transporters_added_without_gene_assignment

799. Dipeptide transport via ABC system (ala-leu) (rxn05544_c0), EC 3.6.3.23, 3.A.1.5.-
   H2O + ATP + Ala-Leu -> ADP + Phosphate + H+ + Ala-Leu  (cytoplasm)

800. aminopeptidase (rxn12643_c0), EC 3.4.13.18
   H2O + Ala-Leu -> L-Alanine + L-Leucine  (cytoplasm)
   Genes: Propionibacterium_freudenreichii_subsp._shermanii_CIRM-BIA1.CDS.1113 or Propionibacterium_freudenreichii_subsp._shermanii_CIRM-BIA1.CDS.847 or Propionibacterium_freudenreichii_subsp._shermanii_CIRM-BIA1.CDS.1609 or Propionibacterium_freudenreichii_subsp._shermanii_CIRM-BIA1.CDS.635

801. Deoxyribose transport via ABC system (rxn05549_c0), EC 3.6.3.17
   H2O + ATP + Thyminose -> ADP + Phosphate + H+ + Thyminose  (cytoplasm)

802. Deoxyribokinase (rxn01987_c0), EC 2.7.1.15
   ADP + deoxyribose-5-phosphate <-> ATP + Thyminose  (cytoplasm)
   Genes: Propionibacterium_freudenreichii_subsp._shermanii_CIRM-BIA1.CDS.358

803. Deoxyribose transport via proton symport (rxn12579_c0)
   H+ [extracellular space] + Thyminose [cytoplasm] <-> H+ [cytoplasm] + Thyminose [cytoplasm]
   Genes: Transporters_added_without_gene_assignment

804. Gly-Cys ABC transporters (rxn12848_c0), EC 3.A.1.5.-
   H2O + ATP + Gly-Cys -> ADP + Phosphate + H+ + Gly-Cys  (cytoplasm)

805. L-methionine R-oxide transport via ABC system (rxn05614_c0)
   H2O + ATP + L-methionine R-oxide -> ADP + Phosphate + H+ + L-methionine R-oxide  (cytoplasm)
   Genes: Propionibacterium_freudenreichii_subsp._shermanii_CIRM-BIA1.CDS.362 and Propionibacterium_freudenreichii_subsp._shermanii_CIRM-BIA1.CDS.364 and Propionibacterium_freudenreichii_subsp._shermanii_CIRM-BIA1.CDS.363

806. iron (III) dicitrate transport via ABC system (rxn05557_c0)
   H2O [cytoplasm] + ATP [cytoplasm] + 2 Citrate [cytoplasm] + fe3 [extracellular space] -> ADP [cytoplasm] + Phosphate [cytoplasm] + H+ [cytoplasm] + 2 Citrate [cytoplasm] + fe3 [cytoplasm]
   Genes: Propionibacterium_freudenreichii_subsp._shermanii_CIRM-BIA1.CDS.2385

807. ATP:lipoate adenylyltransferase (rxn07584_c0), EC 2.7.7.63
   ATP + H+ + Lipoate -> PPi + Lipoyl-AMP  (cytoplasm)
   Genes: Propionibacterium_freudenreichii_subsp._shermanii_CIRM-BIA1.CDS.1083

808. GTP 7,8-8,9-dihydrolase (rxn00302_c0), EC 3.5.4.16
   H2O + GTP -> Formamidopyrimidine nucleoside triphosphate  (cytoplasm)
   Genes: Propionibacterium_freudenreichii_subsp._shermanii_CIRM-BIA1.CDS.2006

809. Orthophosphate-ABC transport (rxn05145_c0), EC 3.6.3.27, 3.A.1.7.-, 7.3.2.1
   H2O [cytoplasm] + ATP [cytoplasm] + Phosphate [extracellular space] -> ADP [cytoplasm] + 2 Phosphate [cytoplasm] + H+ [cytoplasm]
   Genes: Propionibacterium_freudenreichii_subsp._shermanii_CIRM-BIA1.CDS.1975 and Propionibacterium_freudenreichii_subsp._shermanii_CIRM-BIA1.CDS.1973 and Propionibacterium_freudenreichii_subsp._shermanii_CIRM-BIA1.CDS.1974 and Propionibacterium_freudenreichii_subsp._shermanii_CIRM-BIA1.CDS.1972

810. Gly-Try ABC transporters (rxn12851_c0), EC 3.A.1.5.-
   H2O + ATP + Gly-Tyr -> ADP + Phosphate + H+ + Gly-Tyr  (cytoplasm)

811. Sulfate-ABC transport (rxn05153_c0), EC 3.6.3.25
   H2O [cytoplasm] + ATP [cytoplasm] + Sulfate [extracellular space] -> ADP [cytoplasm] + Phosphate [cytoplasm] + Sulfate [cytoplasm] + H+ [cytoplasm]
   Genes: Propionibacterium_freudenreichii_subsp._shermanii_CIRM-BIA1.CDS.2136 and Propionibacterium_freudenreichii_subsp._shermanii_CIRM-BIA1.CDS.2134 and Propionibacterium_freudenreichii_subsp._shermanii_CIRM-BIA1.CDS.2137 and Propionibacterium_freudenreichii_subsp._shermanii_CIRM-BIA1.CDS.2135

812. ATP:sulfate adenylyltransferase (rxn00379_c0), EC 2.7.7.4
   ATP + Sulfate + H+ -> PPi + APS  (cytoplasm)
   Genes: Propionibacterium_freudenreichii_subsp._shermanii_CIRM-BIA1.CDS.2143 and Propionibacterium_freudenreichii_subsp._shermanii_CIRM-BIA1.CDS.2144

813. Sulfate adenyltransferase (rxn09240_c0)
   H2O + ATP + GTP + Sulfate -> Phosphate + PPi + GDP + APS  (cytoplasm)
   Genes: Propionibacterium_freudenreichii_subsp._shermanii_CIRM-BIA1.CDS.2143 and Propionibacterium_freudenreichii_subsp._shermanii_CIRM-BIA1.CDS.2144

814. sulfate transport in via proton symport (rxn05651_c0), EC 2.A.53.-.-
   Sulfate [extracellular space] + H+ [extracellular space] -> Sulfate [cytoplasm] + H+ [cytoplasm]
   Genes: Transporters_added_without_gene_assignment

815. ATP:nucleoside-diphosphate phosphatransferase (rxn01678_c0), EC 2.7.4.6
   ATP + dUDP <-> ADP + dUTP  (cytoplasm)
   Genes: Propionibacterium_freudenreichii_subsp._shermanii_CIRM-BIA1.CDS.873

816. ATP:pyridoxal 5'-phosphotransferase (rxn01807_c0), EC 2.7.1.35
   ATP + PM <-> ADP + Pyridoxamine phosphate  (cytoplasm)
   Genes: Propionibacterium_freudenreichii_subsp._shermanii_CIRM-BIA1.CDS.1124

817. D-serine transport in/out via proton symport (rxn05649_c0), EC 2.A.3.1.-
   H+ [extracellular space] + D-Serine [cytoplasm] <-> H+ [cytoplasm] + D-Serine [cytoplasm]
   Genes: Propionibacterium_freudenreichii_subsp._shermanii_CIRM-BIA1.CDS.2021 or Propionibacterium_freudenreichii_subsp._shermanii_CIRM-BIA1.CDS.43

818. sn-Glycerol ABC transport (rxn05158_c0), EC 3.6.3.20, 7.6.2.j
   H2O + ATP + Glycerol-3-phosphate -> ADP + Phosphate + H+ + Glycerol-3-phosphate  (cytoplasm)
   Genes: Propionibacterium_freudenreichii_subsp._shermanii_CIRM-BIA1.CDS.2322 and (Propionibacterium_freudenreichii_subsp._shermanii_CIRM-BIA1.CDS.2324 or Propionibacterium_freudenreichii_subsp._shermanii_CIRM-BIA1.CDS.1824 or Propionibacterium_freudenreichii_subsp._shermanii_CIRM-BIA1.CDS.1610) and Propionibacterium_freudenreichii_subsp._shermanii_CIRM-BIA1.CDS.2099

819. potassium transport out via proton antiport (rxn05596_c0), EC 2.A.37.-.-
   H+ [extracellular space] + K+ [cytoplasm] <-> H+ [cytoplasm] + K+ [extracellular space]
   Genes: Propionibacterium_freudenreichii_subsp._shermanii_CIRM-BIA1.CDS.1292 and Propionibacterium_freudenreichii_subsp._shermanii_CIRM-BIA1.CDS.1291

820. Dipeptide transport via ABC system (cgly) (rxn05539_c0), EC 3.6.3.23, 3.A.1.5.-
   H2O + ATP + Cys-Gly -> ADP + Phosphate + H+ + Cys-Gly  (cytoplasm)

821. Lysophospholipase L2 (2-acylglycerophosphoethanolamine, n-C14:1) (rxn08840_c0), EC 3.1.1.5
   H2O + 2-Acyl-sn-glycero-3-phosphoethanolamine tetradec-7-enoyl -> H+ + Glycerophosphoethanolamine + tetradecenoate  (cytoplasm)
   Genes: Propionibacterium_freudenreichii_subsp._shermanii_CIRM-BIA1.CDS.520 or Propionibacterium_freudenreichii_subsp._shermanii_CIRM-BIA1.CDS.2299

822. FACOAL150(ISO) (rxn05249_c0), EC 6.2.1.3
   ATP + CoA + H+ + fa3 -> PPi + AMP + fa3coa  (cytoplasm)
   Genes: Propionibacterium_freudenreichii_subsp._shermanii_CIRM-BIA1.CDS.2361 or Propionibacterium_freudenreichii_subsp._shermanii_CIRM-BIA1.CDS.2281 or Propionibacterium_freudenreichii_subsp._shermanii_CIRM-BIA1.CDS.193 or Propionibacterium_freudenreichii_subsp._shermanii_CIRM-BIA1.CDS.843 or Propionibacterium_freudenreichii_subsp._shermanii_CIRM-BIA1.CDS.267

823. 5-amino-6-(5-phosphoribitylamino)uracil:NADP+ 1'-oxidoreductase (rxn02474_c0), EC 1.1.1.193
   NADP + 5-Amino-6-5-phosphoribitylaminouracil <-> NADPH + H+ + 5-Amino-6-5-phosphoribosylaminouracil  (cytoplasm)
   Genes: Propionibacterium_freudenreichii_subsp._shermanii_CIRM-BIA1.CDS.2122

824. 2-Acetolactate carboxy-lyase (rxn02113_c0), EC 4.1.1.5
   H+ + ALCTT -> CO2 + ACTN  (cytoplasm)
   Genes: Propionibacterium_freudenreichii_subsp._shermanii_CIRM-BIA1.CDS.1191

825. (R)-Acetoin:NAD+ oxidoreductase (rxn02049_c0), EC 1.1.1.-, 1.1.1.5
   NADP + ACTN <-> NADPH + H+ + DTYL  (cytoplasm)
   Genes: Propionibacterium_freudenreichii_subsp._shermanii_CIRM-BIA1.CDS.1491

826. rxn11325 (rxn11325_c0)
   DTYL (S_cpd00551_c0) <-> DTYL (S_cpd00551_ext)  (cytoplasm)
   Genes: Transporters_added_without_gene_assignment

827. (R)-acetoin transport via proton symport (rxn10426_c0)
   H+ [extracellular space] + ACTN [cytoplasm] <-> H+ [cytoplasm] + ACTN [cytoplasm]
   Genes: Transporters_added_without_gene_assignment

828. ATP:nucleoside-diphosphate phosphatransferase (rxn00117_c0), EC 2.7.4.6
   ATP + UDP <-> ADP + UTP  (cytoplasm)
   Genes: Propionibacterium_freudenreichii_subsp._shermanii_CIRM-BIA1.CDS.873

829. UTP:alpha-D-glucose-1-phosphate uridylyltransferase (rxn00213_c0), EC 2.7.7.9
   UTP + Glucose-1-phosphate -> PPi + UDP-glucose  (cytoplasm)
   Genes: Propionibacterium_freudenreichii_subsp._shermanii_CIRM-BIA1.CDS.1801

830. UDPglucose 4-epimerase (rxn00214_c0), EC 5.1.3.2
   UDP-glucose <-> UDP-galactose  (cytoplasm)
   Genes: Propionibacterium_freudenreichii_subsp._shermanii_CIRM-BIA1.CDS.1968 or Propionibacterium_freudenreichii_subsp._shermanii_CIRM-BIA1.CDS.288 or Propionibacterium_freudenreichii_subsp._shermanii_CIRM-BIA1.CDS.257

831. UDP-D-galactopyranose furanomutase (rxn00358_c0), EC 5.4.99.9
   UDP-galactose <-> UDP-D-galacto-1,4-furanose  (cytoplasm)
   Genes: Propionibacterium_freudenreichii_subsp._shermanii_CIRM-BIA1.CDS.65

832. UTP diphosphohydrolase (rxn00120_c0), EC 3.6.1.15, 3.6.1.39, 3.6.1.5
   H2O + UTP -> Phosphate + UDP + H+  (cytoplasm)
   Genes: Propionibacterium_freudenreichii_subsp._shermanii_CIRM-BIA1.CDS.800

833. ATP:pyridoxal 5'-phosphotransferase (rxn01396_c0), EC 2.7.1.-, 2.7.1.35
   ATP + Pyridoxol <-> ADP + Pyridoxine phosphate  (cytoplasm)
   Genes: Propionibacterium_freudenreichii_subsp._shermanii_CIRM-BIA1.CDS.1124

834. Dipeptide transport via ABC system (ala-glu) (rxn05541_c0), EC 3.A.1.5.-
   H2O + ATP + ala-L-glu-L -> ADP + Phosphate + H+ + ala-L-glu-L  (cytoplasm)

835. L-Methionine ABC transport (rxn05219_c0), EC 3.6.3.22
   H2O + ATP + L-Methionine -> ADP + Phosphate + L-Methionine + H+  (cytoplasm)
   Genes: Propionibacterium_freudenreichii_subsp._shermanii_CIRM-BIA1.CDS.362 and Propionibacterium_freudenreichii_subsp._shermanii_CIRM-BIA1.CDS.364 and Propionibacterium_freudenreichii_subsp._shermanii_CIRM-BIA1.CDS.363

836. Lysophospholipase L2 (2-acylglycerophosphoglycerol, n-C14:1) (rxn08847_c0), EC 3.1.1.5
   H2O + 2-Acyl-sn-glycero-3-phosphoglycerol tetradec-7-enoyl -> H+ + Glycerophosphoglycerol + tetradecenoate  (cytoplasm)
   Genes: Propionibacterium_freudenreichii_subsp._shermanii_CIRM-BIA1.CDS.520 or Propionibacterium_freudenreichii_subsp._shermanii_CIRM-BIA1.CDS.2299

837. S-(2-Hydroxyacyl)glutathione hydrolase (rxn01274_c0), EC 3.1.2.6
   H2O + (R)-S-Lactoylglutathione -> GSH + H+ + D-Lactate  (cytoplasm)
   Genes: Propionibacterium_freudenreichii_subsp._shermanii_CIRM-BIA1.CDS.1193

838. D-lactate dehydrogenase (rxn08783_c0), EC 1.1.-.-, 1.1.2.4, 1.1.5.-
   D-Lactate + Ubiquinone-8 -> Pyruvate + Ubiquinol-8  (cytoplasm)
   Genes: Propionibacterium_freudenreichii_subsp._shermanii_CIRM-BIA1.CDS.1676

839. GTP 7,8-8,9-dihydrolase (rxn00299_c0), EC 3.5.4.16
   H2O + GTP -> Formate + H+ + 7,8-Dihydroneopterin 3'-triphosphate  (cytoplasm)
   Genes: Propionibacterium_freudenreichii_subsp._shermanii_CIRM-BIA1.CDS.2006

840. 1-octadec-7-enoyl-sn-glycerol 3-phosphate O-acyltransferase (n-C18:1) (rxn08089_c0), EC 2.3.1.51
   Octadecenoyl-ACP + 1-octadec-11-enoyl-sn-glycerol 3-phosphate -> ACP + 1,2-dioctadec-11-enoyl-sn-glycerol 3-phosphate  (cytoplasm)
   Genes: Propionibacterium_freudenreichii_subsp._shermanii_CIRM-BIA1.CDS.1578 or Propionibacterium_freudenreichii_subsp._shermanii_CIRM-BIA1.CDS.1351 or Propionibacterium_freudenreichii_subsp._shermanii_CIRM-BIA1.CDS.74 or Propionibacterium_freudenreichii_subsp._shermanii_CIRM-BIA1.CDS.1577

841. Nicotinamide amidohydrolase (rxn00938_c0), EC 3.5.1.19, 3.5.1.4
   H2O + Nicotinamide -> NH3 + Niacin  (cytoplasm)
   Genes: Propionibacterium_freudenreichii_subsp._shermanii_CIRM-BIA1.CDS.2277

842. Lysophospholipase L1 (2-acylglycerophosphoethanolamine, n-C18:0) (periplasm) (rxn08808_c0), EC 3.1.1.5
   H2O + H+ + L-2-Lysophosphatidylethanolamine -> Glycerophosphoethanolamine + ocdca  (cytoplasm)
   Genes: Propionibacterium_freudenreichii_subsp._shermanii_CIRM-BIA1.CDS.520 or Propionibacterium_freudenreichii_subsp._shermanii_CIRM-BIA1.CDS.2299

843. Dipeptide transport via ABC system (gly-asp) (rxn05537_c0), EC 3.6.3.23
   H2O + ATP + gly-asp-L -> ADP + Phosphate + H+ + gly-asp-L  (cytoplasm)

844. ATP:GTP 3'-pyrophosphotransferase (rxn00303_c0), EC 2.7.6.5
   ATP + GTP <-> AMP + Guanosine 5'-triphosphate,3'-diphosphate  (cytoplasm)
   Genes: Propionibacterium_freudenreichii_subsp._shermanii_CIRM-BIA1.CDS.1195

845. 1,4-beta-D-Glucan glucohydrolase (rxn00222_c0), EC 3.2.1.21, 3.2.1.74
   H2O + CELB -> 2 D-Glucose  (cytoplasm)
   Genes: Propionibacterium_freudenreichii_subsp._shermanii_CIRM-BIA1.CDS.291

846. Lactose galactohydrolase (rxn00816_c0), EC 3.2.1.108, 3.2.1.23
   H2O + LACT <-> D-Glucose + Galactose  (cytoplasm)
   Genes: Propionibacterium_freudenreichii_subsp._shermanii_CIRM-BIA1.CDS.1932 or Propionibacterium_freudenreichii_subsp._shermanii_CIRM-BIA1.CDS.259

847. beta-glucosidase (methyl-alpha-D-glucoside) (rxn09978_c0), EC 3.2.1.21
   H2O + alpha-Methyl-D-glucoside <-> D-Glucose + Methanol  (cytoplasm)
   Genes: Propionibacterium_freudenreichii_subsp._shermanii_CIRM-BIA1.CDS.291

848. beta-glucosidase (rxn09979_c0), EC 3.2.1.21
   H2O + beta-Methylglucoside <-> D-Glucose + Methanol  (cytoplasm)
   Genes: Propionibacterium_freudenreichii_subsp._shermanii_CIRM-BIA1.CDS.291

849. Methanol diffusion (rxn10570_c0)
   Methanol (S_cpd00116_ext) <-> Methanol (S_cpd00116_c0)  (cytoplasm)
   Genes: Transporters_added_without_gene_assignment

850. ATP:D-galactose 1-phosphotransferase (rxn00808_c0), EC 2.7.1.6
   ATP + Galactose <-> ADP + D-Galactose 1-phosphate  (cytoplasm)
   Genes: Propionibacterium_freudenreichii_subsp._shermanii_CIRM-BIA1.CDS.1941 or Propionibacterium_freudenreichii_subsp._shermanii_CIRM-BIA1.CDS.1757

851. beta-D-Glucoside glucohydrolase (rxn00020_c0), EC 3.2.1.21
   H2O + CELB -> 2 beta-D-Glucose  (cytoplasm)
   Genes: Propionibacterium_freudenreichii_subsp._shermanii_CIRM-BIA1.CDS.291

852. inositol transport in via proton symport (rxn05593_c0)
   H+ [extracellular space] + L-Inositol [cytoplasm] <-> H+ [cytoplasm] + L-Inositol [cytoplasm]
   Genes: Propionibacterium_freudenreichii_subsp._shermanii_CIRM-BIA1.CDS.2280 or Propionibacterium_freudenreichii_subsp._shermanii_CIRM-BIA1.CDS.1888 or Propionibacterium_freudenreichii_subsp._shermanii_CIRM-BIA1.CDS.31

853. myo-Inositol:NAD+ 2-oxidoreductase (rxn00879_c0), EC 1.1.1.18
   NAD + L-Inositol <-> NADH + H+ + 2-Inosose  (cytoplasm)
   Genes: Propionibacterium_freudenreichii_subsp._shermanii_CIRM-BIA1.CDS.2304 or Propionibacterium_freudenreichii_subsp._shermanii_CIRM-BIA1.CDS.2296 or Propionibacterium_freudenreichii_subsp._shermanii_CIRM-BIA1.CDS.2295 or Propionibacterium_freudenreichii_subsp._shermanii_CIRM-BIA1.CDS.1880 or Propionibacterium_freudenreichii_subsp._shermanii_CIRM-BIA1.CDS.30

854. 2,4,6/3,5-Pentahydroxycyclohexanone hydro-lyase (rxn02007_c0), EC 4.2.1.44
   2-Inosose -> H2O + DKDI  (cytoplasm)
   Genes: Propionibacterium_freudenreichii_subsp._shermanii_CIRM-BIA1.CDS.1878

855. rxn12147 (rxn12147_c0), EC 3.7.1.-, 3.7.1.22
   H2O + DKDI -> H+ + 5-Deoxy glucuronic acid  (cytoplasm)
   Genes: Propionibacterium_freudenreichii_subsp._shermanii_CIRM-BIA1.CDS.1886

856. rxn12146 (rxn12146_c0), EC 5.3.1.-
   5-Deoxy glucuronic acid <-> DKH  (cytoplasm)
   Genes: Propionibacterium_freudenreichii_subsp._shermanii_CIRM-BIA1.CDS.1885

857. ATP:5-dehydro-2-deoxy-D-gluconate 6-phosphotransferase (rxn03932_c0)
   ATP + DKH <-> ADP + DKHP  (cytoplasm)
   Genes: Propionibacterium_freudenreichii_subsp._shermanii_CIRM-BIA1.CDS.1883

858. rxn03931 (rxn03931_c0), EC 3.7.1.-
   H2O + DKDI -> H+ + DKH  (cytoplasm)
   Genes: Propionibacterium_freudenreichii_subsp._shermanii_CIRM-BIA1.CDS.1886

859. cytochrome oxidase bo3 (ubiquinol-8: 2.5 protons) (rxn10113_c0)
   0.5 O2 [cytoplasm] + 2 H+ [cytoplasm] + Ubiquinol-8 [cytoplasm] -> H2O [cytoplasm] + 2 H+ [extracellular space] + Ubiquinone-8 [cytoplasm]
   Genes: Propionibacterium_freudenreichii_subsp._shermanii_CIRM-BIA1.CDS.190 and Propionibacterium_freudenreichii_subsp._shermanii_CIRM-BIA1.CDS.189

860. 2-Acetolactate methylmutase (rxn02187_c0), EC 5.4.99.3
   ALCTT <-> 2-Oxo-3-hydroxyisovalerate  (cytoplasm)
   Genes: Propionibacterium_freudenreichii_subsp._shermanii_CIRM-BIA1.CDS.1362

861. (R)-2,3-Dihydroxy-3-methylbutanoate:NADP+ oxidoreductase (rxn03068_c0), EC 1.1.1.86
   NADP + 2,3-Dihydroxy-isovalerate <-> NADPH + H+ + 2-Oxo-3-hydroxyisovalerate  (cytoplasm)
   Genes: Propionibacterium_freudenreichii_subsp._shermanii_CIRM-BIA1.CDS.1362

862. ATP:CMP phosphotransferase (rxn01219_c0), EC 2.7.4.14, 2.7.4.25
   ATP + dCMP <-> ADP + dCDP  (cytoplasm)
   Genes: Propionibacterium_freudenreichii_subsp._shermanii_CIRM-BIA1.CDS.1157

863. Dipeptide transport via ABC system (ala-his) (rxn05543_c0), EC 3.6.3.23, 3.A.1.5.-
   H2O + ATP + Ala-His -> ADP + Phosphate + H+ + Ala-His  (cytoplasm)

864. Gly-Leu ABC transporters (rxn12849_c0), EC 3.A.1.5.-
   H2O + ATP + Gly-Leu -> ADP + Phosphate + H+ + Gly-Leu  (cytoplasm)

865. D-Ribose ABC transport (rxn05160_c0), EC 3.6.3.17
   H2O + ATP + D-Ribose -> ADP + Phosphate + H+ + D-Ribose  (cytoplasm)

866. ribose transport in via proton symporter (rxn09663_c0)
   H+ [extracellular space] + D-Ribose [cytoplasm] <-> H+ [cytoplasm] + D-Ribose [cytoplasm]
   Genes: Transporters_added_without_gene_assignment

867. Uroporphyrinogen I carboxy-lyase (rxn03384_c0), EC 4.1.1.37
   4 H+ + UroporphyrinogenI <-> 4 CO2 + CoproporphyrinogenI  (cytoplasm)
   Genes: Propionibacterium_freudenreichii_subsp._shermanii_CIRM-BIA1.CDS.1872

868. Dipeptide transport via ABC system (ala-asp) (rxn05533_c0), EC 3.6.3.23, 3.A.1.5.-
   H2O + ATP + ala-L-asp-L -> ADP + Phosphate + H+ + ala-L-asp-L  (cytoplasm)

869. FACOAL160(ISO) (rxn05250_c0), EC 6.2.1.3
   ATP + CoA + H+ + fa6 -> PPi + AMP + fa6coa  (cytoplasm)
   Genes: Propionibacterium_freudenreichii_subsp._shermanii_CIRM-BIA1.CDS.2361 or Propionibacterium_freudenreichii_subsp._shermanii_CIRM-BIA1.CDS.2281 or Propionibacterium_freudenreichii_subsp._shermanii_CIRM-BIA1.CDS.193 or Propionibacterium_freudenreichii_subsp._shermanii_CIRM-BIA1.CDS.843 or Propionibacterium_freudenreichii_subsp._shermanii_CIRM-BIA1.CDS.267

870. Adenosine aminohydrolase (rxn01137_c0), EC 3.5.4.4
   H2O + H+ + Adenosine -> NH3 + Inosine  (cytoplasm)
   Genes: Propionibacterium_freudenreichii_subsp._shermanii_CIRM-BIA1.CDS.477

871. Inosine ribohydrolase (rxn01299_c0), EC 3.2.2.1, 3.2.2.2, 3.2.2.8
   H2O + Inosine -> D-Ribose + HYXN  (cytoplasm)
   Genes: Propionibacterium_freudenreichii_subsp._shermanii_CIRM-BIA1.CDS.1908

872. Hypoxanthine ion-coupled transport (rxn05201_c0)
   H+ [extracellular space] + HYXN [cytoplasm] <-> H+ [cytoplasm] + HYXN [cytoplasm]
   Genes: Propionibacterium_freudenreichii_subsp._shermanii_CIRM-BIA1.CDS.1810